Propanoate metabolism in Citrobacter sp KTE32
Subsystem of AGORA2 Citrobacter sp KTE32, a genome-scale metabolic model of Citrobacter sp KTE32, version 2.01. It holds 12 reactions and 23 genes.

1. S Propane 1 2 diol dehydratase (12PPDSDH), EC 4.2.1.28
   (S)-propane-1,2-diol => H2O + Propanal  (cytosol)
   Genes: (WEU_RS10050 or WEU_RS04650) or (WEU_RS10040 or WEU_RS04660) or (WEU_RS04655 or WEU_RS10045)
   MetaNetX MNXR7633

2. Acetoacetyl Coenzyme A:Acetate Coa-Transferase (AACOAT), EC 6.2.1.16
   Acetoacetate + ATP + CoA => Acetoacetyl-CoA + AMP + Diphosphate  (cytosol)
   Genes: WEU_RS10900 and unknown gene
   Rhea 16120; KEGG R01357; MetaNetX MNXR95136

3. Methylmalonyl-CoA mutase (MMM2r), EC 5.4.99.2
   Succinyl-CoA <=> (R)-methylmalonyl-CoA(5-)  (cytosol)
   Genes: WEU_RS05405
   MetaNetX MNXR3604

4. 2-Oxobutanoate formate lyase (OBTFL), EC 2.3.1.54
   2-Oxobutanoate + CoA => Formate + Propanoyl-CoA  (cytosol)
   Genes: (WEU_RS00400 or WEU_RS04385 or WEU_RS07310 or WEU_RS16655 or WEU_RS16340) or WEU_RS04385
   MetaNetX MNXR3938

5. 2-Methylcitrate Synthase (MCITS), EC 2.3.3.5
   H2O + Oxaloacetate + Propanoyl-CoA => 2-methylcitrate(3-) + CoA + H+  (cytosol)
   Genes: WEU_RS19225
   Rhea 23783; KEGG R00931; MetaNetX MNXR101417

6. 2-methylcitrate dehydratase (MCITD), EC 4.2.1.79
   2-methylcitrate(3-) => (Z)-but-2-ene-1,2,3-tricarboxylate + H2O  (cytosol)
   Genes: WEU_RS19220
   MetaNetX MNXR33677

7. 2-Methylisocitrate Dehydratase (MICITDr), EC 4.2.1.99
   (Z)-but-2-ene-1,2,3-tricarboxylate + H2O <=> (2S,3R)-3-hydroxybutane-1,2,3-tricarboxylate  (cytosol)
   Genes: WEU_RS11885
   MetaNetX MNXR3548

8. methylisocitrate lyase (MCITL2), EC 4.1.3.30
   (2S,3R)-3-hydroxybutane-1,2,3-tricarboxylate <=> Pyruvate + Succinate  (cytosol)
   Genes: WEU_RS19230
   MetaNetX MNXR3442

9. Phosphate acetyltransferase (PTA2), EC 2.3.1.8
   phosphate + Propanoyl-CoA => CoA + Propanoyl phosphate  (cytosol)
   Genes: WEU_RS08565
   MetaNetX MNXR4501

10. Propionate kinase (PPAKr), EC 2.7.2.1
   ADP + Propanoyl phosphate <=> ATP + Propionate  (cytosol)
   Genes: (WEU_RS08570 or WEU_RS04380) or WEU_RS04380 or WEU_RS09965
   MetaNetX MNXR4375

11. Acetate Coenzyme A Ligase (ADP-Forming) (ACCOAL), EC 6.2.1.13
   ATP + CoA + Propionate => ADP + phosphate + Propanoyl-CoA  (cytosol)
   Genes: WEU_RS22310 and WEU_RS19215
   MetaNetX MNXR95221

12. Acetyl Coenzyme A Synthase (Propionate) (ACS2), EC 6.2.1.17
   ATP + CoA + Propionate => AMP + Propanoyl-CoA + Diphosphate  (cytosol)
   Genes: WEU_RS19215
   MetaNetX MNXR95222